A KEGG organism pathway
Organism: Azoarcus sp. CIB (Prokaryotes > Bacteria > Betaproteobacteria > Azoarcus)
Derived from the reference map by orthology, which does not show that the pathway is active here.

Reaction sequence 1:
1. Nitrate <=> Nitrite. Nitrite + Acceptor + H2O <=> Nitrate + Reduced acceptor (R00798, EC 1.7.99.-). Catalysed by nitrate reductase / nitrite oxidoreductase, alpha subunit: AzCIB_2181; nitrate reductase / nitrite oxidoreductase, beta subunit: AzCIB_2182; assimilatory nitrate reductase catalytic subunit: AzCIB_0744; nitrate reductase gamma subunit: AzCIB_2184; nitrate reductase (cytochrome): AzCIB_0233; nitrate reductase (cytochrome), electron transfer subunit: AzCIB_0236.
- Alternative to step 1: Nitrate => Nitrite. 2 Ferrocytochrome + Nitrate <=> 2 Ferricytochrome + Nitrite + H2O (R03071, EC 1.9.6.1). Catalysed by nitrate reductase (cytochrome): AzCIB_0233.
2. Nitrite => Nitric oxide. Nitric oxide + H2O + Ferricytochrome c <=> Nitrite + Ferrocytochrome c + H+ (R00783, EC 1.7.2.1). Catalysed by nitrite reductase (NO-forming) / hydroxylamine reductase: AzCIB_3601, AzCIB_3608. Alternatively: Nitric oxide + H2O + Oxidized azurin <=> Nitrite + Reduced azurin + H+ (R00785, EC 1.7.2.1). Catalysed by nitrite reductase (NO-forming) / hydroxylamine reductase: AzCIB_3601, AzCIB_3608.
3. Nitric oxide => Nitrous oxide. 2 Nitric oxide + 2 Ferrocytochrome c + 2 H+ <=> Nitrous oxide + 2 Ferricytochrome c + H2O (R00294, EC 1.7.2.5). Catalysed by nitric oxide reductase subunit C: AzCIB_1320; nitric oxide reductase subunit B: AzCIB_1319.
4. Nitrous oxide => Nitrogen. Nitrogen + 2 Ferricytochrome c + H2O <=> Nitrous oxide + 2 Ferrocytochrome c + 2 H+ (R02804, EC 1.7.2.4). Catalysed by nitrous-oxide reductase: AzCIB_2188.

Reaction sequence 2:
1. Nitrate <=> Nitrite. Reaction R00798 (AzCIB_2181, AzCIB_2182, AzCIB_0744, AzCIB_2184, AzCIB_0233, AzCIB_0236), as in step 1 of reaction sequence 1.
2. Nitrite => Ammonia. Ammonia + 3 NAD+ + 2 H2O <=> Nitrite + 3 NADH + 3 H+ (R00787, EC 1.7.1.4). Catalysed by nitrite reductase [NAD(P)H] small subunit: AzCIB_0741; nitrite reductase [NAD(P)H] large subunit: AzCIB_0740. Alternatively: Ammonia + 3 NADP+ + 2 H2O <=> Nitrite + 3 NADPH + 3 H+ (R00789, EC 1.7.1.4). Catalysed by nitrite reductase [NAD(P)H] small subunit: AzCIB_0741; nitrite reductase [NAD(P)H] large subunit: AzCIB_0740.

Further reactions:
- Nitrogen => Ammonia. 16 ATP + Nitrogen + 8 Reduced ferredoxin + 8 H+ + 16 H2O <=> 16 Orthophosphate + 16 ADP + 8 Oxidized ferredoxin + 2 Ammonia + Hydrogen (R05185, EC 1.18.6.1). Catalysed by nitrogenase molybdenum-iron protein alpha chain: AzCIB_0705; nitrogenase iron protein NifH: AzCIB_0706; nitrogenase molybdenum-iron protein beta chain: AzCIB_0704.
- Nitrate => Nitrite. Nitrate + Hydroquinone <=> Nitrite + Quinone + H2O (R09497, EC 1.7.5.1). Catalysed by nitrate reductase / nitrite oxidoreductase, alpha subunit: AzCIB_2181; nitrate reductase / nitrite oxidoreductase, beta subunit: AzCIB_2182; nitrate reductase gamma subunit: AzCIB_2184.
- L-Glutamate <=> Ammonia. L-Glutamate + NAD+ + H2O <=> 2-Oxoglutarate + Ammonia + NADH + H+ (R00243, EC 1.4.1.2, 1.4.1.3). Catalysed by glutamate dehydrogenase (NAD(P)+): AzCIB_1925, AzCIB_3390; glutamate dehydrogenase: AzCIB_0418, AzCIB_2361.
- L-Glutamate <=> Ammonia. L-Glutamate + NADP+ + H2O <=> 2-Oxoglutarate + Ammonia + NADPH + H+ (R00248, EC 1.4.1.13, 1.4.1.3, 1.4.1.4). Catalysed by glutamate dehydrogenase (NAD(P)+): AzCIB_1925, AzCIB_3390; glutamate dehydrogenase (NADP+): AzCIB_4079; glutamate synthase (NADPH) large chain: AzCIB_4160; glutamate synthase (NADPH) small chain: AzCIB_4159.
- L-Glutamine => L-Glutamate. 2 L-Glutamate + NADP+ <=> L-Glutamine + 2-Oxoglutarate + NADPH + H+ (R00114, EC 1.4.1.13). Catalysed by glutamate synthase (NADPH) large chain: AzCIB_4160; glutamate synthase (NADPH) small chain: AzCIB_4159.
- CO2 => HCO3-. HCO3- + H+ <=> CO2 + H2O (R10092, EC 4.2.1.1). Catalysed by carbonic anhydrase: AzCIB_0428, AzCIB_3071, AzCIB_4210; carbonic anhydrase: AzCIB_3852.
- Hydroxylamine => Ammonia. Ammonia + NAD+ + H2O <=> Hydroxylamine + NADH + H+ (R00143, EC 1.7.99.1). Catalysed by nitrite reductase (NO-forming) / hydroxylamine reductase: AzCIB_3601, AzCIB_3608.
- 2-Nitropropane => Nitrite. Ethylnitronate + Oxygen + Reduced FMN <=> Acetaldehyde + Nitrite + FMN + H2O (R00025, EC 1.13.12.16). Catalysed by nitronate monooxygenase: AzCIB_4227.

Other genes on the map:
- AzCIB_0742: nitrate transporter [K02575]
- AzCIB_2179: nitrate/proton symporter [K02575]
- AzCIB_2180: nitrate/nitrite antiporter [K02575]
- AzCIB_0735: assimilatory nitrate transport system, periplasmic-binding protein [K15576]
- AzCIB_0736: putative nitrate transport system permease [K15577]
- AzCIB_0737: assimilatory nitrate transport system, ATP-binding protein [K15578; EC 7.3.2.4]

This pathway is Nitrogen metabolism - Azoarcus sp. CIB.
KEGG pathway azi00910
Class: Metabolism > Energy metabolism

The biological process of the nitrogen cycle is a complex interplay among different microorganisms catalyzing different reactions, where nitrogen is found in various oxidation states ranging from +5 in nitrate to -3 in ammonia. The core nitrogen cycle involves four reduction pathways and two oxidation pathways. Nitrogen fixation is the process of reducing atmospheric molecular nitrogen to ammonia, a biologically useful reduced form incorporated into amino acids and other vital compounds. The ability of fixing atmospheric nitrogen by the nitrogenase enzyme complex is present in restricted prokaryotes (diazotrophs). The other reduction pathways are assimilatory nitrate reduction and dissimilatory nitrate reduction both for conversion to ammonia, and denitrification. Denitrification is a respiration in which nitrate or nitrite is reduced as a terminal electron acceptor under low oxygen or anoxic conditions, producing gaseous nitrogen compounds (N2, NO and N2O) to the atmosphere. The two oxidation pathways are nitrification and anaerobic ammonium oxidation (anammox). Nitrification is the oxidation of ammonia (NH3) with oxygen into nitrite followed by the oxidation of nitrite into nitrate. The first step is performed by ammonia-oxidizing microorganisms (e.g., Nitrosomonas and Nitrosococcus) and the second step by nitrite-oxidizing microorganisms (e.g., Nitrobacter). Anammox is a biochemical process of oxidizing ammonium (NH4+) into dinitrogen gas (N2) using nitrite as an electron acceptor. It occurs in the anammoxosome, a membrane bound compartment inside the cytoplasm, of anammox bacteria (e.g., Planctomycetes).

Modules complete in this genome:
- Denitrification, nitrate => nitrogen (M00529)
- Assimilatory nitrate reduction, nitrate => ammonia (M00531)
- Nitrogen fixation, nitrogen => ammonia (M00175)
